Others in Enterobacter aerogenes KCTC 2190
Subsystem of AGORA2 Enterobacter aerogenes KCTC 2190, a genome-scale metabolic model of Enterobacter aerogenes KCTC 2190, version 2.01. It holds 6 reactions and 10 genes.

- Choline -> Acetaldehyde + trimethylamine in the cytosol. Choline-TMA lyase (EC 4.3.99.4), no gene assigned.
- 2,3-Dihydroxybenzoate + ATP + proton -> (2,3-Dihydroxybenzoyl)adenylate + Diphosphate in the cytosol. 2,3-dihydroxybenzoate adenylate synthase (EC 2.7.7.58), encoded by g.55.peg.1241.
- Malonate + proton -> Acetate + Carbon dioxide in the cytosol. Malonate decarboxylase (EC 4.1.1.89), encoded by g.55.peg.2829 and unknown gene and g.55.peg.2982 and g.55.peg.2661 and g.55.peg.2303 and unknown gene and g.55.peg.1188.
- Nicotinamide adenine dinucleotide phosphate + Protein dithiol <-> proton + Nicotinamide adenine dinucleotide phosphate - reduced + Protein disulfide in the cytosol. NADPH protein-disulfide oxidoreductase, encoded by g.55.peg.317.
- Ubiquinone-8 + Tricarballylate -> cis-Aconitate + Ubiquinol-8 in the cytosol. Tricarballylate oxidase, encoded by g.55.peg.2265 and g.55.peg.2158.
- Water + Peptide-L-methionine + Oxidized thioredoxin <-> Peptide-L-methionine (R)-S-oxide + Reduced thioredoxin in the cytosol. Peptide-methionine thioredoxin-disulfide S-oxidoreductase, encoded by g.55.peg.3080.